Fatty acid biosynthesis (even-chain) in Homo sapiens
Subsystem of blankName (saracardoso/Metabolic_Models), a genome-scale metabolic model of Homo sapiens. It holds 30 reactions and 6 genes.

- acetyl-[ACP] + H+ + malonyl-[ACP] => [ACP] + acetoacetyl-[ACP] + CO2 in the cytosol. MAR02152 (EC 2.3.1.85, 2.3.1.179), encoded by OXSM or FASN. PMID 11750882, 4452359, 6137188, 7567999, 7834997, 8962082. KEGG R04355; MetaNetX MNXR100912.
- acetoacetyl-[ACP] + H+ + NADPH => (R)-3-hydroxybutanoyl-[ACP] + NADP+ in the cytosol. MAR02153 (EC 2.3.1.85, 2.3.1.86, 1.1.1.100), encoded by FASN. PMID 11750882, 4452359, 6137188, 7567999, 7834997, 8962082. KEGG R04533; MetaNetX MNXR94951.
- (R)-3-hydroxybutanoyl-[ACP] => but-2-enoyl-[ACP] + H2O in the cytosol. MAR02154 (EC 2.3.1.85, 4.2.1.59), encoded by FASN. PMID 6137188, 8962082. KEGG R04428; MetaNetX MNXR94886.
- but-2-enoyl-[ACP] + H+ + NADPH => butyryl-[ACP] + NADP+ in the cytosol. MAR02155 (EC 2.1.3.85, 1.3.1.39), encoded by PECR or MECR or FASN. KEGG R04430; MetaNetX MNXR108884.
- butyryl-[ACP] + H+ + malonyl-[ACP] => [ACP] + 3-oxohexanoyl-[ACP] + CO2 in the cytosol. MAR02156 (EC 2.3.1.85, 2.3.1.41, 2.3.1.179), encoded by OXSM or FASN. PMID 11750882, 4452359, 6137188, 7567999, 7834997, 8962082. KEGG R04952; MetaNetX MNXR109245.
- 3-oxohexanoyl-[ACP] + H+ + NADPH => D-3-hydroxyhexanoyl-[ACP] + NADP+ in the cytosol. MAR02157 (EC 2.3.1.85, 2.3.1.86, 1.1.1.100), encoded by FASN. PMID 11750882, 4452359, 6137188, 7567999, 7834997, 8962082. KEGG R04953; MetaNetX MNXR94952.
- D-3-hydroxyhexanoyl-[ACP] => (2E)-hexenoyl-[ACP] + H2O in the cytosol. MAR02158 (EC 2.3.1.85, 4.2.1.59), encoded by FASN. PMID 7567999. KEGG R04954; MetaNetX MNXR94887.
- (2E)-hexenoyl-[ACP] + H+ + NADPH => hexanoyl-[ACP] + NADP+ in the cytosol. MAR02159 (EC 2.3.1.85, 1.3.1.39), encoded by FASN. PMID 7567999. Rhea 41833, 41832; KEGG R04956; MetaNetX MNXR109247.
- H+ + hexanoyl-[ACP] + malonyl-[ACP] => [ACP] + 3-oxooctanoyl-[ACP] + CO2 in the cytosol. MAR02160 (EC 2.3.1.85, 2.3.1.41, 2.3.1.179), encoded by OXSM or FASN. PMID 11750882, 4452359, 6137188, 7567999, 7834997, 8962082. KEGG R04957; MetaNetX MNXR109248.
- 3-oxooctanoyl-[ACP] + H+ + NADPH => (R)-3-hydroxyoctanoyl-[ACP] + NADP+ in the cytosol. MAR02161 (EC 2.3.1.85, 2.3.1.86, 1.1.1.100), encoded by FASN. PMID 11750882, 4452359, 6137188, 7567999, 7834997, 8962082. KEGG R04536; MetaNetX MNXR94953.
- (R)-3-hydroxyoctanoyl-[ACP] => (2E)-octenoyl-[ACP] + H2O in the cytosol. MAR02162 (EC 2.3.1.85, 4.2.1.59), encoded by FASN. PMID 7567999. KEGG R04537; MetaNetX MNXR94888.
- (2E)-octenoyl-[ACP] + H+ + NADPH => NADP+ + octanoyl-[ACP] in the cytosol. MAR02163 (EC 2.3.1.85, 1.3.1.39), encoded by FASN. PMID 7567999. Rhea 41849, 41848; KEGG R04959; MetaNetX MNXR109250.
- H+ + malonyl-[ACP] + octanoyl-[ACP] => [ACP] + 3-oxodecanoyl-[ACP] + CO2 in the cytosol. MAR02164 (EC 2.3.1.85, 2.3.1.41, 2.3.1.179), encoded by OXSM or FASN. PMID 11750882, 4452359, 6137188, 7567999, 7834997, 8962082. KEGG R04960; MetaNetX MNXR109251.
- 3-oxodecanoyl-[ACP] + H+ + NADPH => (R)-3-hydroxydecanoyl-[ACP] + NADP+ in the cytosol. MAR02165 (EC 2.3.1.85, 2.3.1.86, 1.1.1.100), encoded by FASN. PMID 11750882, 4452359, 6137188, 7567999, 7834997, 8962082. KEGG R04534; MetaNetX MNXR94941.
- (R)-3-hydroxydecanoyl-[ACP] => (2E)-decenoyl-[ACP] + H2O in the cytosol. MAR02166 (EC 2.3.1.85, 4.2.1.59), encoded by FASN. PMID 7567999. KEGG R04535; MetaNetX MNXR94876.
- (2E)-decenoyl-[ACP] + H+ + NADPH => decanoyl-[ACP] + NADP+ in the cytosol. MAR02167 (EC 2.3.1.85, 1.3.1.39), encoded by FASN. PMID 7567999. Rhea 41865, 41864; KEGG R04962; MetaNetX MNXR109253.
- decanoyl-[ACP] + H+ + malonyl-[ACP] => [ACP] + 3-oxododecanoyl-[ACP] + CO2 in the cytosol. MAR02168 (EC 2.3.1.85, 2.3.1.41, 2.3.1.179), encoded by OXSM or FASN. PMID 11750882, 4452359, 6137188, 7567999, 7834997, 8962082. KEGG R04963; MetaNetX MNXR109254.
- 3-oxododecanoyl-[ACP] + H+ + NADPH => D-3-hydroxydodecanoyl-[ACP] + NADP+ in the cytosol. MAR02169 (EC 2.3.1.85, 2.3.1.86, 1.1.1.100), encoded by FASN. PMID 11750882, 4452359, 6137188, 7567999, 7834997, 8962082. KEGG R04964; MetaNetX MNXR94942.
- D-3-hydroxydodecanoyl-[ACP] => (2E)-dodecenoyl-[ACP] + H2O in the cytosol. MAR02170 (EC 2.3.1.85, 4.2.1.59), encoded by FASN. PMID 7567999. KEGG R04965; MetaNetX MNXR94877.
- (2E)-dodecenoyl-[ACP] + H+ + NADPH => dodecanoyl-[ACP] + NADP+ in the cytosol. MAR02171 (EC 2.3.1.85, 1.3.1.39), encoded by FASN. PMID 7567999. Rhea 41881, 41880; KEGG R04725; MetaNetX MNXR109081.
- dodecanoyl-[ACP] + H+ + malonyl-[ACP] => [ACP] + 3-oxotetradecanoyl-[ACP] + CO2 in the cytosol. MAR02173 (EC 2.3.1.85, 2.3.1.41, 2.3.1.179), encoded by OXSM or FASN. PMID 11750882, 4452359, 6137188, 7567999, 7834997, 8962082. KEGG R04726; MetaNetX MNXR109082.
- 3-oxotetradecanoyl-[ACP] + H+ + NADPH => HMA + NADP+ in the cytosol. MAR02174 (EC 2.3.1.85, 2.3.1.86, 1.1.1.100), encoded by FASN. PMID 11750882, 4452359, 6137188, 7567999, 7834997, 8962082. KEGG R04566; MetaNetX MNXR94944.
- HMA => (2E)-tetradecenoyl-[ACP] + H2O in the cytosol. MAR02175 (EC 2.3.1.85, 4.2.1.59), encoded by FASN. PMID 7567999. KEGG R04568; MetaNetX MNXR94879.
- (2E)-tetradecenoyl-[ACP] + H+ + NADPH => NADP+ + tetradecanoyl-[ACP] in the cytosol. MAR02176 (EC 2.3.1.85, 1.3.1.39), encoded by FASN. PMID 7567999. Rhea 41897, 41896; KEGG R04967; MetaNetX MNXR109256.
- H+ + malonyl-[ACP] + tetradecanoyl-[ACP] => [ACP] + 3-oxohexadecanoyl-[ACP] + CO2 in the cytosol. MAR02178 (EC 2.3.1.85, 2.3.1.41, 2.3.1.179), encoded by OXSM or FASN. PMID 11750882, 4452359, 6137188, 7567999, 7834997, 8962082. KEGG R04968; MetaNetX MNXR109257.
- 3-oxohexadecanoyl-[ACP] + H+ + NADPH => (R)-3-hydroxypalmitoyl-[ACP] + NADP+ in the cytosol. MAR02179 (EC 2.3.1.85, 2.3.1.86, 1.1.1.100), encoded by FASN. PMID 11750882, 4452359, 6137188, 7567999, 7834997, 8962082. KEGG R04543; MetaNetX MNXR94946.
- (R)-3-hydroxypalmitoyl-[ACP] => (2E)-hexadecenoyl-[ACP] + H2O in the cytosol. MAR02180 (EC 2.3.1.85, 4.2.1.59), encoded by FASN. PMID 7567999. KEGG R04544; MetaNetX MNXR94881.
- (2E)-hexadecenoyl-[ACP] + H+ + NADPH => hexadecanoyl-[ACP] + NADP+ in the cytosol. MAR02181 (EC 2.3.1.85, 1.3.1.39), encoded by FASN. PMID 7567999. Rhea 41913, 41912; KEGG R04970; MetaNetX MNXR109259.
- acetyl-CoA + ATP + HCO3- => ADP + H+ + malonyl-CoA + Pi in the cytosol. MAR04156 (EC 6.4.1.2), encoded by ACACB or ACACA. PMID 7732023, 16854592, 18455495, 10677481, 16721829, 17126822, 235695, 24055, 6116153, 6116159, 6116163, 6138355, 7732023, 9099716. Rhea 11309, 11308; KEGG R00742; MetaNetX MNXR95219.
- acetyl-CoA + ATP + HCO3- => ADP + H+ + malonyl-CoA + Pi in the mitochondria. MAR04295 (EC 6.4.1.2), encoded by ACACB. PMID 10677481, 16721829, 17126822, 235695, 24055, 6116153, 6116159, 6116163, 6138355, 7732023, 9099716. Rhea 11309, 11308; KEGG R00742; MetaNetX MNXR95219.